Ubiquinone and other terpenoid-quinone biosynthesis in Bacteroides fluxus YIT 12057
Subsystem of 763034.3 (emmamglass/ProbioticsAndWomensHealth), a genome-scale metabolic model of Bacteroides fluxus YIT 12057. It holds 20 reactions and 20 genes.
The model file names no subsystems; reactions are grouped by the subsystem or pathway that their identifiers have in BiGG, VMH, KEGG or MetaCyc, so a group may be only a fragment of its pathway.
Identifiers like bun:Bun01g_16730 are KEGG genes, often of other species, which seem to stand in for this genome's matching genes.

- S-Adenosyl-L-methionine + 2-Polyprenyl-6-methoxy-1,4-benzoquinone <=> 2-Polyprenyl-3-methyl-6-methoxy-1,4-benzoquinone + S-Adenosyl-homocysteine + H+ in the cytosol. R08774 (EC 2.1.1.201), encoded by bun:Bun01g_16730.
- 2dmmq7 + S-Adenosyl-L-methionine <=> mql7 + S-Adenosyl-homocysteine + H+ in the cytosol. S-Adenosyl-L-Methione:Demethylmenaquinone Methyltransferase (EC 2.1.1.163), encoded by bun:Bun01g_16730.
- Demethylmenaquinol + S-Adenosyl-L-methionine <=> Menaquinol + S-Adenosyl-homocysteine + H+ in the cytosol. S-adenosyl-L-methione:demethylmenaquinol methyltransferase (EC 2.1.1.163), encoded by bun:Bun01g_16730.
- 2-Octaprenyl-3-methyl-5-hydroxy-6-methoxy-1,4-benzoquinone + S-Adenosyl-L-methionine <=> Ubiquinone-8 + S-Adenosyl-homocysteine + 3 H+ in the cytosol. R05614 (EC 2.1.1.64), encoded by bhy:BHWA1_00423.
- 2-Octaprenyl-6-hydroxyphenol + S-Adenosyl-L-methionine <=> 2-Octaprenyl-6-methoxyphenol + S-Adenosyl-homocysteine + H+ in the cytosol. S-Adenosyl-L-Methionine:3-(All-Trans-Octaprenyl)Benzene-1,2-Diol 2-O-Methyltransferase (EC 2.1.1.222), encoded by bhy:BHWA1_00423.
- 3-Polyprenylcatechol + S-Adenosyl-L-methionine <=> 2-Polyprenyl-6-methoxyphenol + S-Adenosyl-homocysteine + H+ in the cytosol. S-Adenosyl-L-Methionine:3-Polyprenylcatechol 1-O-Methyltransferase; (EC 2.1.1.-, 2.1.1.222), encoded by bhy:BHWA1_00423.
- 2-Polyprenyl-3-methyl-5-hydroxy-6-methoxy-1,4-benzoquinone + S-Adenosyl-L-methionine <=> S-Adenosyl-homocysteine + Q in the cytosol. R08781 (EC 2.1.1.114, 2.1.1.64), encoded by bhy:BHWA1_00423.
- NADH + H+ + mql7 <=> NAD + Menaquinol in the cytosol. Nadh:Menaquinone Oxidoreductase (EC 1.6.5.2), encoded by bbp:BBPR_1114.
- 2-Octaprenyl-6-methoxy-1,4-benzoquinone + S-Adenosyl-L-methionine => 2-Octaprenyl-3-methyl-6-methoxy-1,4-benzoquinone + S-Adenosyl-homocysteine + H+ in the cytosol. rxn03397_c (EC 2.1.1.201), encoded by bun:Bun01g_16730.
- 4-Hydroxybenzoyl-CoA + H2O => 4-Hydroxybenzoate + CoA + H+ in the cytosol. 4-Hydroxybenzoyl-CoA hydrolase (EC 3.1.2.23), encoded by maq:Maqu_1703 or vap:Vapar_1512.
- L-Tyrosine + 2-Oxoglutarate <=> p-hydroxyphenylpyruvate + L-Glutamate in the cytosol. Tyrosine Transaminase (EC 2.6.1.1, 2.6.1.5, 2.6.1.57), encoded by tta:Theth_1270 or bhl:Bache_2087 or bfr:BF0595 or bhl:Bache_2986.
- Chorismate <=> Isochorismate in the cytosol. Menf (EC 5.4.4.2, 5.4.99.6), encoded by bvu:BVU_2419.
- 2-Oxoglutarate + H+ + Isochorismate => 2-Succinyl-5-enolpyruvyl-6-hydroxy-3-cyclohexene-1-carboxylate + CO2 in the cytosol. Sephchc Synthase (EC 2.2.1.9), encoded by bis:DXK01_015225 or tpi:TREPR_2540 or bhl:Bache_2744.
- Chorismate => Pyruvate + 4-Hydroxybenzoate in the cytosol. chorismate pyruvate-lyase (4-hydroxybenzoate-forming) (EC 4.1.3.40), encoded by tmb:Thimo_0664 or pdi:BDI_0624.
- SHCHC => H2O + Succinylbenzoate in the cytosol. (1R,6R)-6-hydroxy-2-succinylcyclohexa-2,4-diene-1-carboxylate hydrolyase (2-succinylbenzoate-forming) (EC 4.2.1.113), encoded by pmz:HMPREF0659_A6052.
- Succinylbenzoate + ATP + CoA => Succinylbenzoyl-CoA + PPi + AMP + H+ in the cytosol. O-Succinylbenzoate:CoA ligase (AMP-forming) (EC 6.2.1.26), encoded by bhl:Bache_2741.
- Succinylbenzoyl-CoA + H+ <=> 1,4-Dihydroxy-2-naphthoyl-CoA + H2O in the cytosol. Naphthoate Synthase (EC 4.1.3.36), encoded by bdo:EL88_05150.
- H2O + 1,4-Dihydroxy-2-naphthoyl-CoA => 1-4-Dihydroxy-2-naphthoate + CoA + H+ in the cytosol. 1,4-dihydroxy-2-naphthoyl-CoA hydrolase (EC 3.1.2.28), encoded by pet:PEIBARAKI_6760.
- Phytyl diphosphate + 1-4-Dihydroxy-2-naphthoate => Demethylphylloquinone + CO2 + PPi + 2 H+ in the cytosol. rxn04673 (EC 2.5.1.-), encoded by bhl:Bache_3267.
- Demethylphylloquinone + S-Adenosyl-L-methionine => Vitamin K1 + S-Adenosyl-homocysteine + H+ in the cytosol. rxn04674 (EC 2.1.1.163), encoded by bun:Bun01g_16730.